# Carbon metabolism - Xylocopilactobacillus apis
KEGG pathway xak01200
Organism: Xylocopilactobacillus apis (Prokaryotes > Bacteria > Bacilli > Xylocopilactobacillus)
Projected from a reference pathway through KEGG orthologs, so not all of it need apply to this organism.
Class: Pathway map

[Glycolysis, core module involving three-carbon compounds (module M00002, complete in this genome)]
1. Glycerone phosphate <=> D-Glyceraldehyde 3-phosphate. D-Glyceraldehyde 3-phosphate <=> Glycerone phosphate (R01015, EC 5.3.1.1). Catalysed by triosephosphate isomerase (TIM): tpiA (KIMC2_03480).
2. D-Glyceraldehyde 3-phosphate <=> 3-Phospho-D-glyceroyl phosphate. D-Glyceraldehyde 3-phosphate + Orthophosphate + NAD+ <=> 3-Phospho-D-glyceroyl phosphate + NADH + H+ (R01061, EC 1.2.1.12). Catalysed by glyceraldehyde 3-phosphate dehydrogenase (phosphorylating): KIMC2_03460.
3. 3-Phospho-D-glyceroyl phosphate <=> 3-Phospho-D-glycerate. ATP + 3-Phospho-D-glycerate <=> ADP + 3-Phospho-D-glyceroyl phosphate (R01512, EC 2.7.2.3). Catalysed by phosphoglycerate kinase: pgk (KIMC2_03470).
4. 3-Phospho-D-glycerate <=> 2-Phospho-D-glycerate. 2-Phospho-D-glycerate <=> 3-Phospho-D-glycerate (R01518, EC 5.4.2.11). Catalysed by 2,3-bisphosphoglycerate-dependent phosphoglycerate mutase: gpmA1 (KIMC2_15720), gpmA (KIMC2_21040).
5. 2-Phospho-D-glycerate <=> Phosphoenolpyruvate. 2-Phospho-D-glycerate <=> Phosphoenolpyruvate + H2O (R00658, EC 4.2.1.11). Catalysed by enolase 1/2/3: eno1 (KIMC2_03490).
6. Phosphoenolpyruvate => Pyruvate. ATP + Pyruvate <=> ADP + Phosphoenolpyruvate (R00200, EC 2.7.1.40). Catalysed by pyruvate kinase: KIMC2_11120.

[Pentose phosphate pathway, oxidative phase, glucose-6P => ribulose-5P (module M00006, complete in this genome)]
1. beta-D-Glucose 6-phosphate => D-Glucono-1,5-lactone 6-phosphate. beta-D-Glucose 6-phosphate + NADP+ <=> D-Glucono-1,5-lactone 6-phosphate + NADPH + H+ (R02736, EC 1.1.1.363, 1.1.1.49). Catalysed by glucose-6-phosphate 1-dehydrogenase: gpd (KIMC2_13130). Alternatively: beta-D-Glucose 6-phosphate + NAD+ <=> D-Glucono-1,5-lactone 6-phosphate + NADH + H+ (R10907, EC 1.1.1.363). Catalysed by glucose-6-phosphate 1-dehydrogenase: gpd.
2. D-Glucono-1,5-lactone 6-phosphate => 6-Phospho-D-gluconate. D-Glucono-1,5-lactone 6-phosphate + H2O <=> 6-Phospho-D-gluconate (R02035, EC 3.1.1.31). Catalysed by 6-phosphogluconolactonase: KIMC2_09230.
3. 6-Phospho-D-gluconate => D-Ribulose 5-phosphate. 6-Phospho-D-gluconate + NADP+ <=> D-Ribulose 5-phosphate + CO2 + NADPH + H+ (R01528, EC 1.1.1.44). Catalysed by 6-phosphogluconate dehydrogenase: KIMC2_07940. Alternatively: 6-Phospho-D-gluconate + NAD+ <=> D-Ribulose 5-phosphate + CO2 + NADH + H+ (R10221, EC 1.1.1.343). Catalysed by 6-phosphogluconate dehydrogenase: KIMC2_07940.

[Phosphate acetyltransferase-acetate kinase pathway, acetyl-CoA => acetate (module M00579, complete in this genome)]
1. Acetyl-CoA <=> Acetyl phosphate. Acetyl-CoA + Orthophosphate <=> CoA + Acetyl phosphate (R00230, EC 2.3.1.8). Catalysed by phosphate acetyltransferase: eutD (KIMC2_04000).
2. Acetyl phosphate <=> Acetate. ATP + Acetate <=> ADP + Acetyl phosphate (R00315, EC 2.7.2.1). Catalysed by acetate kinase: ack2 (KIMC2_09300).

[Glycolysis (Embden-Meyerhof pathway), glucose => pyruvate (module M00001, partly present)]
1. alpha-D-Glucose => alpha-D-Glucose 6-phosphate. ATP + alpha-D-Glucose <=> ADP + alpha-D-Glucose 6-phosphate (R01786, EC 2.7.1.2). Catalysed by glucokinase: KIMC2_01210, KIMC2_08780.
2. alpha-D-Glucose 6-phosphate <=> D-Fructose 6-phosphate (R13199, EC 5.3.1.9). Catalysed by glucose-6-phosphate isomerase: pgi (KIMC2_11990).
3. D-Fructose 6-phosphate => D-Fructose 1,6-bisphosphate. ATP + D-Fructose 6-phosphate <=> ADP + D-Fructose 1,6-bisphosphate (R00756, EC 2.7.1.11). Catalysed by 6-phosphofructokinase 1: pfkA (KIMC2_11130).
4. D-Fructose 1,6-bisphosphate <=> Glycerone phosphate + D-Glyceraldehyde 3-phosphate. Reaction R01068. No gene is listed for this step.
5. Glycerone phosphate <=> D-Glyceraldehyde 3-phosphate. Reaction R01015 (tpiA), as in step 1 of module M00002.
6. D-Glyceraldehyde 3-phosphate <=> 3-Phospho-D-glyceroyl phosphate. Reaction R01061 (KIMC2_03460), as in step 2 of module M00002.
7. 3-Phospho-D-glyceroyl phosphate <=> 3-Phospho-D-glycerate. Reaction R01512 (pgk), as in step 3 of module M00002.
8. 3-Phospho-D-glycerate <=> 2-Phospho-D-glycerate. Reaction R01518 (gpmA1, gpmA), as in step 4 of module M00002.
9. 2-Phospho-D-glycerate <=> Phosphoenolpyruvate. Reaction R00658 (eno1), as in step 5 of module M00002.
10. Phosphoenolpyruvate => Pyruvate. Reaction R00200 (KIMC2_11120), as in step 6 of module M00002.

[Pentose phosphate pathway (Pentose phosphate cycle) (module M00004, partly present)]
1. beta-D-Glucose 6-phosphate => D-Glucono-1,5-lactone 6-phosphate. Reaction R02736 (gpd), as in step 1 of module M00006. Alternatively: Reaction R10907 (gpd), as in step 1 of module M00006.
2. D-Glucono-1,5-lactone 6-phosphate => 6-Phospho-D-gluconate. Reaction R02035 (KIMC2_09230), as in step 2 of module M00006.
3. 6-Phospho-D-gluconate => D-Ribulose 5-phosphate. Reaction R01528 (KIMC2_07940), as in step 3 of module M00006. Alternatively: Reaction R10221 (KIMC2_07940), as in step 3 of module M00006.
4. D-Ribulose 5-phosphate <=> D-Xylulose 5-phosphate (R01529, EC 5.1.3.1). Catalysed by ribulose-phosphate 3-epimerase: rpe_1 (KIMC2_00470), KIMC2_04840, rpe_2 (KIMC2_06530), rpe_3 (KIMC2_16110).
5. From the product of step 3: D-Ribulose 5-phosphate <=> D-Ribose 5-phosphate. D-Ribose 5-phosphate <=> D-Ribulose 5-phosphate (R01056, EC 5.3.1.6). Catalysed by ribose 5-phosphate isomerase A: rpiA (KIMC2_18690); ribose 5-phosphate isomerase B: KIMC2_04830.
6. D-Ribose 5-phosphate + D-Xylulose 5-phosphate <=> Sedoheptulose 7-phosphate + D-Glyceraldehyde 3-phosphate. Reaction R01641. No gene is listed for this step.
7. Sedoheptulose 7-phosphate + D-Glyceraldehyde 3-phosphate <=> D-Erythrose 4-phosphate + D-Fructose 6-phosphate. Reaction R08575. No gene is listed for this step.
8. D-Erythrose 4-phosphate + D-Xylulose 5-phosphate <=> D-Fructose 6-phosphate + D-Glyceraldehyde 3-phosphate. Reaction R01067. No gene is listed for this step.
9. D-Fructose 6-phosphate <=> alpha-D-Glucose 6-phosphate. Reaction R13199 (pgi), as in step 2 of module M00001.
10. alpha-D-Glucose 6-phosphate <=> beta-D-Glucose 6-phosphate (R02739, EC 5.3.1.9). Catalysed by glucose-6-phosphate isomerase: pgi.

[Serine biosynthesis, glycerate-3P => serine (module M00020, partly present)]
1. 3-Phospho-D-glycerate => 3-Phosphonooxypyruvate. 3-Phospho-D-glycerate + NAD+ <=> 3-Phosphonooxypyruvate + NADH + H+ (R01513, EC 1.1.1.95). Catalysed by D-3-phosphoglycerate dehydrogenase / 2-oxoglutarate reductase: serA (KIMC2_12880).
2. 3-Phosphonooxypyruvate => O-Phospho-L-serine. O-Phospho-L-serine + 2-Oxoglutarate <=> 3-Phosphonooxypyruvate + L-Glutamate (R04173, EC 2.6.1.52). Catalysed by phosphoserine aminotransferase: serC (KIMC2_12890).
3. O-Phospho-L-serine => L-Serine. Reaction R00582. No gene is listed for this step.

[Further reactions]
  Acetoacetyl-CoA <=> Acetyl-CoA. 2 Acetyl-CoA <=> CoA + Acetoacetyl-CoA (R00238, EC 2.3.1.9). Catalysed by acetyl-CoA C-acetyltransferase: KIMC2_13520.
  (S)-Malate <=> Pyruvate. (S)-Malate + NAD+ <=> Pyruvate + CO2 + NADH + H+ (R00214, EC 1.1.1.38). Catalysed by malate dehydrogenase (oxaloacetate-decarboxylating): mae (KIMC2_04680).
  Formate + Tetrahydrofolate => 10-Formyltetrahydrofolate. Tetrahydrofolate + Formate + ATP <=> ADP + Orthophosphate + 10-Formyltetrahydrofolate (R00943, EC 6.3.4.3). Catalysed by formate--tetrahydrofolate ligase: fhs (KIMC2_10380).
  10-Formyltetrahydrofolate => 5,10-Methenyltetrahydrofolate. 5,10-Methenyltetrahydrofolate + H2O <=> 10-Formyltetrahydrofolate + H+ (R01655, EC 3.5.4.9). Catalysed by methylenetetrahydrofolate dehydrogenase (NADP+) / methenyltetrahydrofolate cyclohydrolase: folD (KIMC2_06360).
  5,10-Methenyltetrahydrofolate => 5,10-Methylenetetrahydrofolate. 5,10-Methylenetetrahydrofolate + NADP+ <=> 5,10-Methenyltetrahydrofolate + NADPH (R01220, EC 1.5.1.5). Catalysed by methylenetetrahydrofolate dehydrogenase (NADP+) / methenyltetrahydrofolate cyclohydrolase: folD.
  2-Dehydro-3-deoxy-6-phospho-D-gluconate <=> D-Glyceraldehyde 3-phosphate + Pyruvate (R05605, EC 4.1.2.14). Catalysed by 2-dehydro-3-deoxyphosphogluconate aldolase / (4S)-4-hydroxy-2-oxoglutarate aldolase: eda-1 (KIMC2_19900).
  D-arabino-Hex-3-ulose 6-phosphate <=> D-Fructose 6-phosphate (R05339, EC 5.3.1.27). Catalysed by 6-phospho-3-hexuloisomerase: hxlB (KIMC2_16050).
  D-Ribose 5-phosphate <=> 5-Phospho-alpha-D-ribose 1-diphosphate. ATP + D-Ribose 5-phosphate <=> AMP + 5-Phospho-alpha-D-ribose 1-diphosphate (R01049, EC 2.7.6.1). Catalysed by ribose-phosphate pyrophosphokinase: prs (KIMC2_09170).
  alpha-D-Glucose 6-phosphate <=> beta-D-Fructose 6-phosphate (R02740, EC 5.3.1.9). Catalysed by glucose-6-phosphate isomerase: pgi.
  Ammonia => Carbamoyl phosphate. ATP + Ammonia + HCO3- <=> ADP + Carbamoyl phosphate + H2O (R00150, EC 2.7.2.2). Catalysed by carbamate kinase: arcC1 (KIMC2_14840).

[Modules complete in this genome]
  Glycolysis, core module involving three-carbon compounds (M00002)
  PRPP biosynthesis, ribose-5P => PRPP (M00005)
  Pentose phosphate pathway, oxidative phase, glucose-6P => ribulose-5P (M00006)
  Phosphate acetyltransferase-acetate kinase pathway, acetyl-CoA => acetate (M00579)
